One subsystem of iJO1366 (DanniD3/REI601M_lokaverkefni), a genome-scale metabolic model of Escherichia coli str. K-12 substr. MG1655: 71 reactions and 56 genes.

reaction | equation | compartment | EC | gene rule | PMID
enterobacterial common antigen transferase (flippase, cytoplasm to periplasm) | Undecaprenyl-diphospho N-acetylglucosamine-N-acetylmannosaminuronate-N-acetamido-4,6-dideoxy-D-galactose [cytosol] → Undecaprenyl-diphospho N-acetylglucosamine-N-acetylmannosaminuronate-N-acetamido-4,6-dideoxy-D-galactose [periplasm] | several | - | wzxE | -
enterobacterial common antigen polymerase (periplasm) | 2 Undecaprenyl-diphospho N-acetylglucosamine-N-acetylmannosaminuronate-N-acetamido-4,6-dideoxy-D-galactose → (enterobacterial common antigen)x2 undecaprenyl-diphosphate + H+ + Undecaprenyl diphosphate | periplasm | - | wzyE and wzzE | -
enterobacterial common antigen polymerase (periplasm) | (enterobacterial common antigen)x2 undecaprenyl-diphosphate + Undecaprenyl-diphospho N-acetylglucosamine-N-acetylmannosaminuronate-N-acetamido-4,6-dideoxy-D-galactose → (enterobacterial common antigen)x3 undecaprenyl-diphosphate + H+ + Undecaprenyl diphosphate | periplasm | - | wzyE and wzzE | -
enterobacterial common antigen polymerase (periplasm) | (enterobacterial common antigen)x3 undecaprenyl-diphosphate + Undecaprenyl-diphospho N-acetylglucosamine-N-acetylmannosaminuronate-N-acetamido-4,6-dideoxy-D-galactose → (enterobacterial common antigen)x4 undecaprenyl-diphosphate + H+ + Undecaprenyl diphosphate | periplasm | - | wzyE and wzzE | -
enterobacterial common antigen (x4) O-antigen ligase (periplasm) | core oligosaccharide lipid A + (enterobacterial common antigen)x4 undecaprenyl-diphosphate → (enterobacterial common antigen)x4 core oligosaccharide lipid A + H+ + Undecaprenyl diphosphate | periplasm | - | waaL | -
enterobacterial common antigen (x4) core oligosaccharide lipid A transport via ABC system (periplasm to extracellular) | ATP [cytosol] + H2O [cytosol] + (enterobacterial common antigen)x4 core oligosaccharide lipid A [periplasm] → ADP [cytosol] + H+ [cytosol] + Phosphate [cytosol] + (enterobacterial common antigen)x4 core oligosaccharide lipid A [extracellular space] | several | - | lptA and lptB and lptC and lptF and lptG | -
Lipid A core kinase (periplasm) | core oligosaccharide lipid A + Undecaprenyl diphosphate → core oligosaccharide lipid A diphosphate + Undecaprenyl phosphate | periplasm | - | lpxT | -
core oligosaccharide lipid A diphosphate transport via ABC system (periplasm to extracellular) | ATP [cytosol] + H2O [cytosol] + core oligosaccharide lipid A diphosphate [periplasm] → ADP [cytosol] + H+ [cytosol] + Phosphate [cytosol] + core oligosaccharide lipid A diphosphate [extracellular space] | several | - | lptA and lptB and lptC and lptF and lptG | -
undecaprenyl phosphate transport (cytoplasm to periplasm) | Undecaprenyl phosphate [periplasm] → Undecaprenyl phosphate [cytosol] | several | - | - | -
undecaprenyl phosphate-L-Ara4FN transferase | Undecaprenyl phosphate + uridine 5''-diphospho-{beta}-4-deoxy-4-formamido-L-arabinose → undecaprenyl phosphate-4-amino-4-formyl-L-arabinose + UDP | cytosol | - | arnC | -
undecaprenyl phosphate-L-Ara4FN formylase | H2O + undecaprenyl phosphate-4-amino-4-formyl-L-arabinose → Formate + undecaprenyl phosphate-4-amino-4-deoxy-L-arabinose | cytosol | - | arnD | -
transport (cytoplasm to periplasm) | undecaprenyl phosphate-4-amino-4-deoxy-L-arabinose [cytosol] → undecaprenyl phosphate-4-amino-4-deoxy-L-arabinose [periplasm] | several | - | arnE and arnF | -
4-amino-4-deoxy-L-arabinotransferase (LPS lipid A modification, periplasmic face of membrane)) | core oligosaccharide lipid A + undecaprenyl phosphate-4-amino-4-deoxy-L-arabinose → 4-Amino-4-deoxy-L-arabinose modified core oligosaccharide lipid A + Undecaprenyl phosphate | periplasm | - | arnT | -
arabinose modified core oligosaccharide lipid A transport via ABC system (periplasm to extracellular) | ATP [cytosol] + H2O [cytosol] + 4-Amino-4-deoxy-L-arabinose modified core oligosaccharide lipid A [periplasm] → ADP [cytosol] + H+ [cytosol] + Phosphate [cytosol] + 4-Amino-4-deoxy-L-arabinose modified core oligosaccharide lipid A [extracellular space] | several | - | lptA and lptB and lptC and lptF and lptG | -
KDO(2)-lipid IV A transport via ABC system (periplasm to extracellular) | ATP [cytosol] + H2O [cytosol] + KDO(2)-lipid IV(A) [periplasm] → ADP [cytosol] + H+ [cytosol] + Phosphate [cytosol] + KDO(2)-lipid IV(A) [extracellular space] | several | - | lptA and lptB and lptC and lptF and lptG | -
3-deoxy -D-manno-octulosonic -acid 8-phosphate synthase | D-Arabinose 5-phosphate + H2O + Phosphoenolpyruvate → 3-Deoxy-D-manno-octulosonate 8-phosphate + Phosphate | cytosol | 4.1.2.16 | kdsA | -
3-deoxy-manno-octulosonate-8-phosphatase | H2O + 3-Deoxy-D-manno-octulosonate 8-phosphate → 3-Deoxy-D-manno-2-octulosonate + Phosphate | cytosol | 3.1.3.45 | kdsC | -
3-deoxy-manno-octulosonate cytidylyltransferase | CTP + 3-Deoxy-D-manno-2-octulosonate → CMP-3-deoxy-D-manno-octulosonate + Diphosphate | cytosol | 2.7.7.38 | kdsB | -
3-deoxy-D-manno-octulosonic acid transferase | CMP-3-deoxy-D-manno-octulosonate + 2,3,2'3'-Tetrakis(beta-hydroxymyristoyl)-D-glucosaminyl-1,6-beta-D-glucosamine 1,4'-bisphosphate → CMP + H+ + KDO-lipid IV(A) | cytosol | 2.4.99.12 | waaA | -
3-deoxy-D-manno-octulosonic acid transferase | CMP-3-deoxy-D-manno-octulosonate + KDO-lipid IV(A) → CMP + H+ + KDO(2)-lipid IV(A) | cytosol | 2.4.99.13 | waaA | -
Endotoxin Synthesis (lauroyl transferase) | Dodecanoyl-ACP (n-C12:0ACP) + KDO(2)-lipid IV(A) → acyl carrier protein + KDO(2)-lipid IV(A) with laurate | cytosol | 2.3.1.241 | lpxL | -
UDP-N-acetylglucosamine acyltransferase | (R)-3-Hydroxytetradecanoyl-[acyl-carrier protein] + UDP-N-acetyl-D-glucosamine ⇌ acyl carrier protein + UDP-3-O-(3-hydroxytetradecanoyl)-N-acetylglucosamine | cytosol | 2.3.1.129 | acpP and lpxA | -
UDP-3-O-acetylglucosamine deacetylase | H2O + UDP-3-O-(3-hydroxytetradecanoyl)-N-acetylglucosamine → Acetate + UDP-3-O-(3-hydroxytetradecanoyl)-D-glucosamine | cytosol | 3.5.1.108 | lpxC | -
UDP-3-O-(3-hydroxymyristoyl)glucosamine acyltransferase | (R)-3-Hydroxytetradecanoyl-[acyl-carrier protein] + UDP-3-O-(3-hydroxytetradecanoyl)-D-glucosamine → acyl carrier protein + H+ + UDP-2,3-bis(3-hydroxytetradecanoyl)glucosamine | cytosol | 2.3.1.191 | lpxD | -
Lipid A disaccaride synthase | 2,3-Bis(3-hydroxytetradecanoyl)-beta-D-glucosaminyl 1-phosphate + UDP-2,3-bis(3-hydroxytetradecanoyl)glucosamine → H+ + Lipid A Disaccharide + UDP | cytosol | 2.4.1.182 | lpxB | -
Tetraacyldisaccharide 4'kinase | ATP + Lipid A Disaccharide → ADP + H+ + 2,3,2'3'-Tetrakis(beta-hydroxymyristoyl)-D-glucosaminyl-1,6-beta-D-glucosamine 1,4'-bisphosphate | cytosol | 2.7.1.130 | lpxK | -
UDP-sugar hydrolase | H2O + UDP-2,3-bis(3-hydroxytetradecanoyl)glucosamine → 2 H+ + 2,3-Bis(3-hydroxytetradecanoyl)-beta-D-glucosaminyl 1-phosphate + UMP | cytosol | 3.6.1.54 | lpxH | -
Endotoxin Synthesis (myristoyl transferase) | KDO(2)-lipid IV(A) with laurate + Myristoyl-ACP (n-C14:0ACP) → acyl carrier protein + KDO(2)-lipid (A) | cytosol | 2.3.1.243 | lpxM | -
heptosyltransferase I (LPS core synthesis) | ADP-L-glycero-D-manno-heptose + KDO(2)-lipid (A) → ADP + H+ + heptosyl-kdo2-lipidA | cytosol | 2.4 | waaC | -
heptosyltransferase II (LPS core synthesis) | ADP-L-glycero-D-manno-heptose + heptosyl-kdo2-lipidA → ADP + H+ + heptosyl-heptosyl-kdo2-lipidA | cytosol | 2 | waaF | -
LPS heptose kinase I (LPS core synthesis) | ATP + heptosyl-heptosyl-kdo2-lipidA → ADP + H+ + phospho-heptosyl-heptosyl-kdo2-lipidA | cytosol | - | waaP | -
heptosyltransferase III (LPS core synthesis) | ADP-L-glycero-D-manno-heptose + phospho-heptosyl-heptosyl-kdo2-lipidA → ADP + H+ + heptosyl-phospho-heptosyl-heptosyl-kdo2-lipidA | cytosol | - | waaQ | -
LPS heptose kinase II (LPS core synthesis) | ATP + heptosyl-phospho-heptosyl-heptosyl-kdo2-lipidA → ADP + H+ + phospho-heptosyl-phospho-heptosyl-heptosyl-kdo2-lipidA | cytosol | - | waaY | -
3-deoxy-D-manno-octulosonic acid transferase III (LPS core biosynthesis) | CMP-3-deoxy-D-manno-octulosonate + phospho-heptosyl-phospho-heptosyl-heptosyl-kdo2-lipidA → CMP + H+ + kdo-phospho-heptosyl-phospho-heptosyl-heptosyl-kdo2-lipidA | cytosol | - | waaZ | -
rhamnosyltransferase I (LPS core biosynthesis) | dTDP-L-rhamnose + kdo-phospho-heptosyl-phospho-heptosyl-heptosyl-kdo2-lipidA → dTDP + H+ + inner core oligosaccharide lipid A (E coli) | cytosol | - | waaS | -
glucosyltransferase I (LPS core synthesis) | inner core oligosaccharide lipid A (E coli) + UDPglucose → glucosyl-inner core oligosaccharide lipid A + H+ + UDP | cytosol | - | waaG | -
galactosyltransferase I (LPS core synthesis) | glucosyl-inner core oligosaccharide lipid A + UDPglucose → galactosyl-glucosyl-inner core oligosaccharide lipid A + H+ + UDP | cytosol | - | waaB | -
glucosyltransferase II (LPS core synthesis) | galactosyl-glucosyl-inner core oligosaccharide lipid A + UDPglucose → glucosyl-galactosyl-glucosyl-inner core oligosaccharide lipid A + H+ + UDP | cytosol | - | waaO | -
glucosyltransferase III (LPS core synthesis) | glucosyl-galactosyl-glucosyl-inner core oligosaccharide lipid A + UDPglucose → glucosyl-glucosyl-galactosyl-glucosyl-inner core oligosaccharide lipid A + H+ + UDP | cytosol | - | waaJ | -
heptosyltransferase IV (LPS core synthesis) | ADP-L-glycero-D-manno-heptose + glucosyl-glucosyl-galactosyl-glucosyl-inner core oligosaccharide lipid A → ADP + core oligosaccharide lipid A + H+ | cytosol | 2.4.1.56 | waaU | -
core oligosaccharide lipid A transport via ABC system (periplasm) | ATP [cytosol] + core oligosaccharide lipid A [cytosol] + H2O [cytosol] → ADP [cytosol] + H+ [cytosol] + Phosphate [cytosol] + core oligosaccharide lipid A [periplasm] | several | - | msbA | -
core oligosaccharide lipid A transport via ABC system (periplasm to extracellular) | ATP [cytosol] + H2O [cytosol] + core oligosaccharide lipid A [periplasm] → ADP [cytosol] + H+ [cytosol] + Phosphate [cytosol] + core oligosaccharide lipid A [extracellular space] | several | - | lptA and lptB and lptC and lptF and lptG | -
core oligosaccharide lipid A:hexadecanoate transferase (n-C16:0) (extracellular membrane) | core oligosaccharide lipid A + H+ + Hexadecanoate (n-C16:0) → H2O + hepta-acylated core oligosaccharide lipid A (E. coli) | extracellular space | - | pagP | -
O16 anitgen (x4) ligase (periplasm) | core oligosaccharide lipid A + (O16 antigen)x4 undecaprenyl diphosphate → H+ + (O16 antigen)x4 core oligosaccharide lipid A + Undecaprenyl diphosphate | periplasm | - | waaL | -
O16 antigen (x4) core oligosaccharide lipid A transport via ABC system (periplasm to extracellular) | ATP [cytosol] + H2O [cytosol] + (O16 antigen)x4 core oligosaccharide lipid A [periplasm] → ADP [cytosol] + H+ [cytosol] + Phosphate [cytosol] + (O16 antigen)x4 core oligosaccharide lipid A [extracellular space] | several | - | lptA and lptB and lptC and lptF and lptG | -
lipid A transport via ABC system (periplasm) | ATP [cytosol] + H2O [cytosol] + KDO(2)-lipid (A) [cytosol] → ADP [cytosol] + H+ [cytosol] + Phosphate [cytosol] + KDO(2)-lipid (A) [periplasm] | several | - | msbA | -
lipid A transport via ABC system (periplasm to extracellular) | ATP [cytosol] + H2O [cytosol] + KDO(2)-lipid (A) [periplasm] → ADP [cytosol] + H+ [cytosol] + Phosphate [cytosol] + KDO(2)-lipid (A) [extracellular space] | several | - | lptA and lptB and lptC and lptF and lptG | -
Lipid A:hexadecanoate transferase (n-C16:0) (extracellular membrane) | H+ + Hexadecanoate (n-C16:0) + KDO(2)-lipid (A) → H2O + hepta-acylated KDO(2)-lipid (A) | extracellular space | - | pagP | -
phosphoethanolamine transferase (c-C16:1) | KDO(2)-lipid (A) + phosphatidylethanolamine (dihexadec-9enoyl, n-C16:1) → 1,2-Diacyl-sn-glycerol (dihexadec-9-enoyl, n-C16:1) + phosphoethanolamine KDO(2)-lipid (A) | periplasm | - | eptB | -
phosphoethanolamine lipid A transport via ABC system (periplasm to extracellular) | ATP [cytosol] + H2O [cytosol] + phosphoethanolamine KDO(2)-lipid (A) [periplasm] → ADP [cytosol] + H+ [cytosol] + Phosphate [cytosol] + phosphoethanolamine KDO(2)-lipid (A) [extracellular space] | several | - | lptA and lptB and lptC and lptF and lptG | -
phosphoethanolamine transferase (c-C16:1) | KDO(2)-lipid (A) + phosphatidylethanolamine (dioctadec-11-enoyl, n-C18:1) → 1,2-Diacyl-sn-glycerol (dioctadec-11-enoyl, n-C18:1) + phosphoethanolamine KDO(2)-lipid (A) | periplasm | - | eptB | -
Endotoxin Synthesis (palmitoleoyl ACP) | cis-hexadec-9-enoyl-[acyl-carrier protein] (n-C16:1) + KDO(2)-lipid IV(A) → acyl carrier protein + KDO(2)-lipid IV(A) with palmitoleoyl | cytosol | - | lpxP | -
Endotoxin Synthesis (myristoyl transferase) | KDO(2)-lipid IV(A) with palmitoleoyl + Myristoyl-ACP (n-C14:0ACP) → acyl carrier protein + cold adapted KDO(2)-lipid (A) | cytosol | - | lpxM | -
lipid (cold) A transport via ABC system (periplasm) | ATP [cytosol] + H2O [cytosol] + cold adapted KDO(2)-lipid (A) [cytosol] → ADP [cytosol] + H+ [cytosol] + Phosphate [cytosol] + cold adapted KDO(2)-lipid (A) [periplasm] | several | - | msbA | -
cold lipid A transport via ABC system (periplasm to extracellular) | ATP [cytosol] + H2O [cytosol] + cold adapted KDO(2)-lipid (A) [periplasm] → ADP [cytosol] + H+ [cytosol] + Phosphate [cytosol] + cold adapted KDO(2)-lipid (A) [extracellular space] | several | - | lptA and lptB and lptC and lptF and lptG | -
rhamanosyl-N-acetylglucosamyl-undecaprenyl diphosphate O-acetyltransferase (LPS O16 antigen biosynthesis) | Acetyl-CoA + rhamanosyl-N-acetylglucosamyl-undecaprenyl diphosphate → O-acetyl-rhamanosyl-N-acetylglucosamyl-undecaprenyl diphosphate + CoA | cytosol | - | wbbJ | -
glucosyltransferase I (LPS O16 antigen biosynthesis) | O-acetyl-rhamanosyl-N-acetylglucosamyl-undecaprenyl diphosphate + UDPglucose → glucosyl-O-acetyl-rhamanosyl-N-acetylglucosamyl-undecaprenyl diphosphate + H+ + UDP | cytosol | - | wbbK | -
galactofuranosyltransferase (LPS O16 antigen biosynthesis) | glucosyl-O-acetyl-rhamanosyl-N-acetylglucosamyl-undecaprenyl diphosphate + UDP-D-galacto-1,4-furanose → galactofuranosyl-glucosyl-O-acetyl-rhamanosyl-N-acetylglucosamyl-undecaprenyl diphosphate + H+ + UDP | cytosol | - | wbbI | -
glucosyltransferase II (LPS O16 antigen biosynthesis) | galactofuranosyl-glucosyl-O-acetyl-rhamanosyl-N-acetylglucosamyl-undecaprenyl diphosphate + UDPglucose → H+ + O16 antigen undecaprenyl diphosphate + UDP | cytosol | - | - | -
O16 antigen (flippase, cytoplasm to periplasm) | O16 antigen undecaprenyl diphosphate [cytosol] → O16 antigen undecaprenyl diphosphate [periplasm] | several | - | rfbX | -
O16 antigen polymerase (periplasm) | 2 O16 antigen undecaprenyl diphosphate → H+ + (O16 antigen)x2 undecaprenyl diphosphate + Undecaprenyl diphosphate | periplasm | - | wbbH and wzzB | -
O16 antigen polymerase (periplasm) | (O16 antigen)x2 undecaprenyl diphosphate + O16 antigen undecaprenyl diphosphate → H+ + (O16 antigen)x3 undecaprenyl diphosphate + Undecaprenyl diphosphate | periplasm | - | wbbH and wzzB | -
O16 antigen polymerase (periplasm) | (O16 antigen)x3 undecaprenyl diphosphate + O16 antigen undecaprenyl diphosphate → H+ + (O16 antigen)x4 undecaprenyl diphosphate + Undecaprenyl diphosphate | periplasm | - | wbbH and wzzB | -
sedoheptulose 7-phosphate isomerase | Sedoheptulose 7-phosphate → D-Glycero-D-manno-heptose 7-phosphate | cytosol | 5.3.1.28 | gmhA | -
D-glycero-D-manno-heptose 7-phosphate kinase | ATP + D-Glycero-D-manno-heptose 7-phosphate → ADP + D-Glycero-D-manno-heptose 1,7-bisphosphate + H+ | cytosol | - | hldE | -
D-glycero-D-manno-heptose 1,7-bisphosphate phosphatase | D-Glycero-D-manno-heptose 1,7-bisphosphate + H2O → D-Glycero-D-manno-heptose 1-phosphate + Phosphate | cytosol | - | gmhB | -
D-glycero-D-manno-hepose 1-phosphate adenyltransferase | ATP + D-Glycero-D-manno-heptose 1-phosphate + H+ → ADP-D-glycero-D-manno-heptose + Diphosphate | cytosol | 2.7.7.70 | hldE | -
ADP-D-glycero-D-manno-heptose epimerase | ADP-D-glycero-D-manno-heptose → ADP-L-glycero-D-manno-heptose | cytosol | 5.1.3.20 | rfaD | -
UDP-glucuronate C-4'' decarboxylase | NAD+ + UDP-D-glucuronate → CO2 + NADH + UDP-4-keto-pyranose | cytosol | 1.1.1.305 | arnA | -
UDP-4''-ketopentose:UDP-4-amino-4-deoxy-L-arabinose aminotransferase | L-Glutamate + UDP-4-keto-pyranose ⇌ 2-Oxoglutarate + uridine 5''-diphospho-{beta}-4-deoxy-4-amino-L-arabinose | cytosol | 2.6.1.87 | arnB | -
UDP-L-Ara4N formyltransferase | 10-Formyltetrahydrofolate + uridine 5''-diphospho-{beta}-4-deoxy-4-amino-L-arabinose → H+ + 5,6,7,8-Tetrahydrofolate + uridine 5''-diphospho-{beta}-4-deoxy-4-formamido-L-arabinose | cytosol | 2.1.2.13 | arnA | -

Genes: lptA, lptB, lptC, lptF, lptG, rfaD, lpxT, msbA, waaL, wzyE, wzzE, wzxE, lpxL, lpxM, lpxP, waaB, waaG, waaO, waaJ, hldE, gmhB, waaP, waaY, waaC, waaF, waaQ, waaU, kdsB, kdsC, kdsA, arnT, pagP, lpxB, waaA, waaZ, wbbH, wzzB, wbbJ, rfbX, wbbI, wbbK, eptB, waaS, gmhA, lpxK, lpxD, acpP, lpxA, arnA, arnB, lpxC, arnE, arnF, arnD, arnC, lpxH

Subsystem: Lipopolysaccharide Biosynthesis / Recycling